One subsystem of Roseibacterium-elongatum (paromita98/RECONSTRUCTION-OF-GENOME-SCALE-METABOLIC-MODEL), a genome-scale metabolic model of Roseicyclus elongatus: 3 reactions.

1. 2-deoxy-D-ribose-5-phosphate acetaldehyde-lyase (D-glyceraldehyde-3-phosphate-forming), EC 4.1.2.4
   deoxyribose-5-phosphate ⇌ Acetaldehyde + Glyceraldehyde3-phosphate  (cytosol)

2. acetaldehyde:NAD+ oxidoreductase (CoA-acetylating), EC 1.2.1.10
   NAD + CoA + Acetaldehyde ⇌ H+ + NADH + Acetyl-CoA  (cytosol)

3. butanal:NAD+ oxidoreductase (CoA-acylating), EC 1.2.1.10
   NAD + CoA + Butanal ⇌ H+ + NADH + Butyryl-CoA  (cytosol)

Subsystem: 2-deoxy-D-ribose degradation I